Oxidative Phosphorylation in Escherichia coli str. K-12 substr. MG1655
Subsystem of ecoli_core_20250515_8518 (LMSE/kinGEMs), a genome-scale metabolic model of Escherichia coli str. K-12 substr. MG1655. It holds 7 reactions and 37 genes.
The model file names no subsystems; reactions are grouped by the subsystem or pathway that their identifiers have in BiGG, VMH, KEGG or MetaCyc, so a group may be only a fragment of its pathway.

1. ATP synthase (four protons for one ATP), EC 3.6.3.14
   ADP [cytosol] + 4 H+ [extracellular space] + Phosphate [cytosol] -> ATP [cytosol] + H2O [cytosol] + 3 H+ [cytosol]
   Genes: (atpF [b3736] and atpE [b3737] and atpB [b3738] and atpC [b3731] and atpD [b3732] and atpG [b3733] and atpA [b3734] and atpH [b3735]) or (atpF [b3736] and atpE [b3737] and atpB [b3738] and atpC [b3731] and atpD [b3732] and atpG [b3733] and atpA [b3734] and atpH [b3735] and atpI [b3739])

2. Cytochrome oxidase bd (ubiquinol-8: 2 protons)
   2 H+ [cytosol] + 0.5 O2 [cytosol] + Ubiquinol-8 [cytosol] -> H2O [cytosol] + 2 H+ [extracellular space] + Ubiquinone-8 [cytosol]
   Genes: (appC [b0978] and appB [b0979]) or (cydA [b0733] and cydB [b0734])

3. NAD(P) transhydrogenase, EC 1.6.1.1
   2 H+ [extracellular space] + NADH [cytosol] + NADP+ [cytosol] -> 2 H+ [cytosol] + NAD+ [cytosol] + NADPH [cytosol]
   Genes: pntB [b1602] and pntA [b1603]

4. NADH dehydrogenase (ubiquinone-8 & 3 protons), EC 1.6.5.3
   4 H+ [cytosol] + NADH [cytosol] + Ubiquinone-8 [cytosol] -> 3 H+ [extracellular space] + NAD+ [cytosol] + Ubiquinol-8 [cytosol]
   Genes: nuoN [b2276] and nuoM [b2277] and nuoL [b2278] and nuoK [b2279] and nuoJ [b2280] and nuoI [b2281] and nuoH [b2282] and nuoG [b2283] and nuoF [b2284] and nuoE [b2285] and nuoC [b2286] and nuoB [b2287] and nuoA [b2288]

5. NAD transhydrogenase, EC 1.6.1.3, 1.6.1.2, 1.6.1.1
   NAD+ + NADPH -> NADH + NADP+  (cytosol)
   Genes: sthA [b3962] or (pntB [b1602] and pntA [b1603])

6. Succinate dehydrogenase (irreversible)
   Ubiquinone-8 + Succinate -> Fumarate + Ubiquinol-8  (cytosol)
   Genes: sdhC [b0721] and sdhD [b0722] and sdhA [b0723] and sdhB [b0724]

7. Fumarate reductase
   Fumarate + Ubiquinol-8 -> Ubiquinone-8 + Succinate  (cytosol)
   Genes: frdD [b4151] and frdC [b4152] and frdB [b4153] and frdA [b4154]